Pyruvate metabolism II: acetyl-CoA, acetogenesis from pyruvate in Corynebacterium glutamicum ATCC 13032
Subsystem of Corynebacterium glutamicum ATCC 13032 SEED model (ModelSEED/ProjectNotebooks), a genome-scale metabolic model of Corynebacterium glutamicum ATCC 13032. It holds 3 reactions and 3 genes.

- Lipoamide + 2-Hydroxyethyl-ThPP <=> TPP + S-Acetyldihydrolipoamide in the cytosol. 2-(alpha-Hydroxyethyl)thiamine diphosphate:lipoamide (EC 1.2.4.1), encoded by peg.2140.
- H2O + NAD + Acetaldehyde => NADH + Acetate + 2 H+ in the cytosol. Acetaldehyde:NAD+ oxidoreductase (EC 1.2.1.3), encoded by peg.1879.
- H2O + Acetylphosphate => Phosphate + Acetate + 2 H+ in the cytosol. Acetyl phosphate phosphohydrolase (EC 3.6.1.7), encoded by peg.1726.

Genes: peg.2140, peg.1879, peg.1726